Gut microbiome atlas model msp_0777: Histidine metabolism
Organism: Clostridiales bacterium RUG303 & RUG439 & RUG453 / Firmicutes bacterium CAG:129 (metagenomic species pangenome msp_0777)
9 reactions.
The model file names no subsystems; reactions are grouped by the subsystem or pathway that their identifiers have in BiGG, VMH, KEGG or MetaCyc, so a group may be only a fragment of its pathway.

1. L-Histidine ammonia-lyase, EC 4.3.1.3
   L-Histidine ⇌ NH3 + Urocanate  (cytosol)

2. 4-imidazolone-5-propanoate amidohydrolase, EC 3.5.2.7
   H2O + 4-Imidazolone-5-propanoate → N-Formimino-L-glutamate  (cytosol)

3. 5-Formiminotetrahydrofolate:L-glutamate N-formiminotransferase, EC 2.1.2.5
   L-Glutamate + 5-Formiminotetrahydrofolate ⇌ Tetrahydrofolate + N-Formimino-L-glutamate  (cytosol)

4. 4,5-Dihydro-4-oxo-5-imidazolepropanoate hydro-lyase, EC 4.2.1.49
   4-Imidazolone-5-propanoate → H2O + Urocanate  (cytosol)

5. L-Histidinol-phosphate phosphohydrolase, EC 3.1.3.15
   H2O + L-histidinol-phosphate → Phosphate + H+ + L-Histidinol  (cytosol)

6. 5-Amino-2-oxopentanoate:2-oxoglutarate aminotransferase, EC 2.6.1.9
   2-Oxoglutarate + L-histidinol-phosphate ⇌ L-Glutamate + imidazole acetol-phosphate  (cytosol)

7. N-Formimino-L-glutamate formiminohydrolase, EC 3.5.3.8
   L-Glutamate + Formamide → H2O + N-Formimino-L-glutamate  (cytosol)

8. Imidazole-glycerol-3-phosphate synthase, EC 2.4.2.-, 4.1.3.-, 4.3.2.10
   L-Glutamine + phosphoribulosylformimino-AICAR-phosphate → L-Glutamate + H+ + D-erythro-imidazol-glycerol-phosphate + AICAR  (cytosol)

9. D-erythro-1-(Imidazol-4-yl)glycerol 3-phosphate hydro-lyase, EC 4.2.1.19
   D-erythro-imidazol-glycerol-phosphate → H2O + imidazole acetol-phosphate  (cytosol)